AGORA2 Escherichia coli E22: Transport, periplasmatic (part 3 of 6)
Organism: Escherichia coli E22
1143 reactions.

reaction | equation | compartment | EC | gene rule | PMID
cerivastatin-M23 diffusion extracellular to periplasm | cerivastatin-M23 [extracellular space] ⇌ cerivastatin-M23 [periplasm] | several | - | - | -
cytosine diffusion extracellular to periplasm | cytosine [extracellular space] ⇌ cytosine [periplasm] | several | - | - | -
cytosine transport in via proton symport, periplasmatic | cytosine [periplasm] + H+ [periplasm] → cytosine [cytosol] + H+ [cytosol] | several | - | - | -
crotonobetaine diffusion extracellular to periplasm | crotonobetaine [extracellular space] ⇌ crotonobetaine [periplasm] | several | - | - | -
Crotonobetaine transport, periplasmatic | crotonobetaine [cytosol] → crotonobetaine [periplasm] | several | - | - | -
Cu2+ diffusion extracellular to periplasm | Cu2+ [extracellular space] ⇌ Cu2+ [periplasm] | several | - | - | -
Copper transport via ABC system, periplasmatic | ATP [cytosol] + Cu2+ [periplasm] + H2O [cytosol] → ADP [cytosol] + Cu2+ [cytosol] + H+ [cytosol] + phosphate [cytosol] | several | - | - | -
Copper export via ATPase, periplasmatic | ATP [cytosol] + Cu2+ [cytosol] + H2O [cytosol] → ADP [cytosol] + Cu2+ [periplasm] + H+ [cytosol] + phosphate [cytosol] | several | - | - | -
cerivastatin-M1-glucuronide diffusion extracellular to periplasm | cerivastatin-M1-glucuronide [extracellular space] ⇌ cerivastatin-M1-glucuronide [periplasm] | several | - | - | -
Glucuronate transport in via proton symport cerivastatin-M1-glucuronide, periplasmatic | cerivastatin-M1-glucuronide [periplasm] + H+ [periplasm] → cerivastatin-M1-glucuronide [cytosol] + H+ [cytosol] | several | - | - | -
cerivastatin-M23-glucuronide diffusion extracellular to periplasm | cerivastatin-M23-glucuronide [extracellular space] ⇌ cerivastatin-M23-glucuronide [periplasm] | several | - | - | -
Glucuronate transport in via proton symport cerivastatin-M23-glucuronide, periplasmatic | cerivastatin-M23-glucuronide [periplasm] + H+ [periplasm] → cerivastatin-M23-glucuronide [cytosol] + H+ [cytosol] | several | - | - | -
Cyanate diffusion extracellular to periplasm | Cyanate [extracellular space] ⇌ Cyanate [periplasm] | several | - | - | -
Cyanate transport via proton symport, periplasmatic | Cyanate [periplasm] + H+ [periplasm] → Cyanate [cytosol] + H+ [cytosol] | several | - | - | -
Cytidine diffusion extracellular to periplasm | Cytidine [extracellular space] ⇌ Cytidine [periplasm] | several | - | - | -
cytidine transport in via proton symport, periplasmatic | Cytidine [periplasm] + H+ [periplasm] → Cytidine [cytosol] + H+ [cytosol] | several | - | - | -
Cytidine Transport in via Sodium Symport, periplasmatic | Cytidine [periplasm] + Sodium [periplasm] → Cytidine [cytosol] + Sodium [cytosol] | several | - | - | -
Clonazepam diffusion extracellular to periplasm | Clonazepam [extracellular space] ⇌ Clonazepam [periplasm] | several | - | - | -
Deaminated Amiodarone Glucuronide (M14) diffusion extracellular to periplasm | Deaminated Amiodarone Glucuronide (M14) [extracellular space] ⇌ Deaminated Amiodarone Glucuronide (M14) [periplasm] | several | - | - | -
Glucuronate transport in via proton symport Deaminated Amiodarone Glucuronide (M14), periplasmatic | Deaminated Amiodarone Glucuronide (M14) [periplasm] + H+ [periplasm] → Deaminated Amiodarone Glucuronide (M14) [cytosol] + H+ [cytosol] | several | - | - | -
beta-glucuronidase reaction product export Deaminated Amiodarone (M5), periplasmatic | Deaminated Amiodarone (M5) [cytosol] → Deaminated Amiodarone (M5) [periplasm] | several | - | - | -
Deaminated Amiodarone (M5) diffusion extracellular to periplasm | Deaminated Amiodarone (M5) [extracellular space] ⇌ Deaminated Amiodarone (M5) [periplasm] | several | - | - | -
2-deoxyadenosine diffusion extracellular to periplasm | 2-deoxyadenosine [extracellular space] ⇌ 2-deoxyadenosine [periplasm] | several | - | - | -
deoxyadenosine transport in via proton symport reversible, periplasmatic | 2-deoxyadenosine [periplasm] + H+ [periplasm] ⇌ 2-deoxyadenosine [cytosol] + H+ [cytosol] | several | - | - | -
Diclofenac Acyl Glucuronide diffusion extracellular to periplasm | Diclofenac Acyl Glucuronide [extracellular space] ⇌ Diclofenac Acyl Glucuronide [periplasm] | several | - | - | -
Glucuronate transport in via proton symport Diclofenac Acyl Glucuronide, periplasmatic | Diclofenac Acyl Glucuronide [periplasm] + H+ [periplasm] → Diclofenac Acyl Glucuronide [cytosol] + H+ [cytosol] | several | - | - | -
beta-glucuronidase reaction product export Diclofenac, periplasmatic | Diclofenac [cytosol] → Diclofenac [periplasm] | several | - | - | -
Diclofenac diffusion extracellular to periplasm | Diclofenac [extracellular space] ⇌ Diclofenac [periplasm] | several | - | - | -
deoxycholic acid diffusion extracellular to periplasm | deoxycholic acid [extracellular space] ⇌ deoxycholic acid [periplasm] | several | - | - | -
Deoxycytidine diffusion extracellular to periplasm | Deoxycytidine [extracellular space] ⇌ Deoxycytidine [periplasm] | several | - | - | -
deoxycytidine transport in via proton symport reversible, periplasmatic | Deoxycytidine [periplasm] + H+ [periplasm] ⇌ Deoxycytidine [cytosol] + H+ [cytosol] | several | - | - | -
Di-N-Desethylamiodarone Glucuronide Conjugate (DDEA_Glc)  diffusion extracellular to periplasm | Di-N-Desethylamiodarone Glucuronide Conjugate (DDEA_Glc) [extracellular space] ⇌ Di-N-Desethylamiodarone Glucuronide Conjugate (DDEA_Glc) [periplasm] | several | - | - | -
Glucuronate transport in via proton symport Di-N-Desethylamiodarone Glucuronide Conjugate (DDEA_Glc), periplasmatic | Di-N-Desethylamiodarone Glucuronide Conjugate (DDEA_Glc) [periplasm] + H+ [periplasm] → Di-N-Desethylamiodarone Glucuronide Conjugate (DDEA_Glc) [cytosol] + H+ [cytosol] | several | - | - | -
beta-glucuronidase reaction product export Di-N-Desethylamiodarone (DDEA), periplasmatic | Di-N-Desethylamiodarone (DDEA) [cytosol] → Di-N-Desethylamiodarone (DDEA) [periplasm] | several | - | - | -
Di-N-Desethylamiodarone (DDEA)  diffusion extracellular to periplasm | Di-N-Desethylamiodarone (DDEA) [extracellular space] ⇌ Di-N-Desethylamiodarone (DDEA) [periplasm] | several | - | - | -
Desmethylastemozole Glucuronide diffusion extracellular to periplasm | Desmethylastemozole Glucuronide [extracellular space] ⇌ Desmethylastemozole Glucuronide [periplasm] | several | - | - | -
Glucuronate transport in via proton symport Desmethylastemozole Glucuronide, periplasmatic | Desmethylastemozole Glucuronide [periplasm] + H+ [periplasm] → Desmethylastemozole Glucuronide [cytosol] + H+ [cytosol] | several | - | - | -
beta-glucuronidase reaction product export Desmethylastemizole, periplasmatic | Desmethylastemizole [cytosol] → Desmethylastemizole [periplasm] | several | - | - | -
Desmethylastemizole diffusion extracellular to periplasm | Desmethylastemizole [extracellular space] ⇌ Desmethylastemizole [periplasm] | several | - | - | -
Gemcitabine diffusion extracellular to periplasm | Gemcitabine [extracellular space] ⇌ Gemcitabine [periplasm] | several | - | - | -
Cytidine Deaminase (Gemcitabine), periplasmatic | Gemcitabine + H2O + H+ → 2,2-Difluorodeoxyuridine + Ammonium | periplasm | - | - | -
2,2-Difluorodeoxyuridine diffusion extracellular to periplasm | 2,2-Difluorodeoxyuridine [extracellular space] ⇌ 2,2-Difluorodeoxyuridine [periplasm] | several | - | - | -
glycochenodeoxycholate diffusion extracellular to periplasm | glycochenodeoxycholate [extracellular space] ⇌ glycochenodeoxycholate [periplasm] | several | - | - | -
Deoxyguanosine diffusion extracellular to periplasm | Deoxyguanosine [extracellular space] ⇌ Deoxyguanosine [periplasm] | several | - | - | -
deoxyguanosine transport in via proton symport, periplasmatic | Deoxyguanosine [periplasm] + H+ [periplasm] → Deoxyguanosine [cytosol] + H+ [cytosol] | several | - | - | -
2,3-dihydroxicinnamic acid diffusion extracellular to periplasm | 2,3-dihydroxicinnamic acid [extracellular space] ⇌ 2,3-dihydroxicinnamic acid [periplasm] | several | - | - | -
2,3-dihydroxicinnamic acid transport in via proton symport reversible, periplasmatic | 2,3-dihydroxicinnamic acid [periplasm] + H+ [periplasm] ⇌ 2,3-dihydroxicinnamic acid [cytosol] + H+ [cytosol] | several | - | - | -
3-(2,3-Dihydroxyphenyl)propanoate diffusion extracellular to periplasm | 3-(2,3-Dihydroxyphenyl)propanoate [extracellular space] ⇌ 3-(2,3-Dihydroxyphenyl)propanoate [periplasm] | several | - | - | -
3-(2,3-Dihydroxyphenyl)propanoate transport in via proton symport reversible, periplasmatic | 3-(2,3-Dihydroxyphenyl)propanoate [periplasm] + H+ [periplasm] ⇌ 3-(2,3-Dihydroxyphenyl)propanoate [cytosol] + H+ [cytosol] | several | - | - | -
Digoxin 16-Glucuronide diffusion extracellular to periplasm | Digoxin 16-Glucuronide [extracellular space] ⇌ Digoxin 16-Glucuronide [periplasm] | several | - | - | -
Glucuronate transport in via proton symport Digoxin 16-Glucuronide, periplasmatic | Digoxin 16-Glucuronide [periplasm] + H+ [periplasm] → Digoxin 16-Glucuronide [cytosol] + H+ [cytosol] | several | - | - | -
beta-glucuronidase reaction product export Digoxin, periplasmatic | Digoxin [cytosol] → Digoxin [periplasm] | several | - | - | -
Digoxin diffusion extracellular to periplasm | Digoxin [extracellular space] ⇌ Digoxin [periplasm] | several | - | - | -
Deoxyinosine diffusion extracellular to periplasm | Deoxyinosine [extracellular space] ⇌ Deoxyinosine [periplasm] | several | - | - | -
deoxyinosine transport in via proton symport, periplasmatic | Deoxyinosine [periplasm] + H+ [periplasm] → Deoxyinosine [cytosol] + H+ [cytosol] | several | - | - | -
Deleobuvir Glucuronide diffusion extracellular to periplasm | Deleobuvir Glucuronide [extracellular space] ⇌ Deleobuvir Glucuronide [periplasm] | several | - | - | -
Glucuronate transport in via proton symport Deleobuvir Glucuronide, periplasmatic | Deleobuvir Glucuronide [periplasm] + H+ [periplasm] → Deleobuvir Glucuronide [cytosol] + H+ [cytosol] | several | - | - | -
beta-glucuronidase reaction product export Deleobuvir, periplasmatic | Deleobuvir [cytosol] → Deleobuvir [periplasm] | several | - | - | -
Deleobuvir diffusion extracellular to periplasm | Deleobuvir [extracellular space] ⇌ Deleobuvir [periplasm] | several | - | - | -
Dimethylamine diffusion extracellular to periplasm | Dimethylamine [extracellular space] ⇌ Dimethylamine [periplasm] | several | - | - | -
Dimethylamine transport via proton symport, reversible, periplasmatic | Dimethylamine [periplasm] + H+ [periplasm] ⇌ Dimethylamine [cytosol] + H+ [cytosol] | several | - | - | -
beta-glucuronidase reaction product export 5-O-Desmethyl Donepezil, periplasmatic | 5-O-Desmethyl Donepezil [cytosol] → 5-O-Desmethyl Donepezil [periplasm] | several | - | - | -
5-O-Desmethyl Donepezil diffusion extracellular to periplasm | 5-O-Desmethyl Donepezil [extracellular space] ⇌ 5-O-Desmethyl Donepezil [periplasm] | several | - | - | -
beta-glucuronidase reaction product export 6-O-Desmethyldonepezil, periplasmatic | 6-O-Desmethyldonepezil [cytosol] → 6-O-Desmethyldonepezil [periplasm] | several | - | - | -
6-O-Desmethyldonepezil diffusion extracellular to periplasm | 6-O-Desmethyldonepezil [extracellular space] ⇌ 6-O-Desmethyldonepezil [periplasm] | several | - | - | -
Donepezil Metabolite M11 diffusion extracellular to periplasm | Donepezil Metabolite M11 [extracellular space] ⇌ Donepezil Metabolite M11 [periplasm] | several | - | - | -
Glucuronate transport in via proton symport Donepezil Metabolite M11, periplasmatic | Donepezil Metabolite M11 [periplasm] + H+ [periplasm] → Donepezil Metabolite M11 [cytosol] + H+ [cytosol] | several | - | - | -
Donepezil Metabolite M12 diffusion extracellular to periplasm | Donepezil Metabolite M12 [extracellular space] ⇌ Donepezil Metabolite M12 [periplasm] | several | - | - | -
Glucuronate transport in via proton symport Donepezil Metabolite M12, periplasmatic | Donepezil Metabolite M12 [periplasm] + H+ [periplasm] → Donepezil Metabolite M12 [cytosol] + H+ [cytosol] | several | - | - | -
Donepezil Metabolite M13 diffusion extracellular to periplasm | Donepezil Metabolite M13 [extracellular space] ⇌ Donepezil Metabolite M13 [periplasm] | several | - | - | -
Glucuronate transport in via proton symport Donepezil Metabolite M13, periplasmatic | Donepezil Metabolite M13 [periplasm] + H+ [periplasm] → Donepezil Metabolite M13 [cytosol] + H+ [cytosol] | several | - | - | -
Donepezil Metabolite M14 diffusion extracellular to periplasm | Donepezil Metabolite M14 [extracellular space] ⇌ Donepezil Metabolite M14 [periplasm] | several | - | - | -
Glucuronate transport in via proton symport Donepezil Metabolite M14, periplasmatic | Donepezil Metabolite M14 [periplasm] + H+ [periplasm] → Donepezil Metabolite M14 [cytosol] + H+ [cytosol] | several | - | - | -
beta-glucuronidase reaction product export Donepezil Metabolite M9, periplasmatic | Donepezil Metabolite M9 [cytosol] → Donepezil Metabolite M9 [periplasm] | several | - | - | -
Donepezil Metabolite M9 diffusion extracellular to periplasm | Donepezil Metabolite M9 [extracellular space] ⇌ Donepezil Metabolite M9 [periplasm] | several | - | - | -
Etravarine Dihydroxylated Glucuronide diffusion extracellular to periplasm | Etravarine Dihydroxylated Glucuronide [extracellular space] ⇌ Etravarine Dihydroxylated Glucuronide [periplasm] | several | - | - | -
Glucuronate transport in via proton symport Etravarine Dihydroxylated Glucuronide, periplasmatic | Etravarine Dihydroxylated Glucuronide [periplasm] + H+ [periplasm] → Etravarine Dihydroxylated Glucuronide [cytosol] + H+ [cytosol] | several | - | - | -
beta-glucuronidase reaction product export Etravarine Dihydroxylated (M4  M5  M6), periplasmatic | Etravarine Dihydroxylated (M4, M5, M6) [cytosol] → Etravarine Dihydroxylated (M4, M5, M6) [periplasm] | several | - | - | -
Etravarine Dihydroxylated (M4, M5, M6) diffusion extracellular to periplasm | Etravarine Dihydroxylated (M4, M5, M6) [extracellular space] ⇌ Etravarine Dihydroxylated (M4, M5, M6) [periplasm] | several | - | - | -
Dihydroxyvoriconazole Glucuronide diffusion extracellular to periplasm | Dihydroxyvoriconazole Glucuronide [extracellular space] ⇌ Dihydroxyvoriconazole Glucuronide [periplasm] | several | - | - | -
Glucuronate transport in via proton symport Dihydroxyvoriconazole Glucuronide, periplasmatic | Dihydroxyvoriconazole Glucuronide [periplasm] + H+ [periplasm] → Dihydroxyvoriconazole Glucuronide [cytosol] + H+ [cytosol] | several | - | - | -
beta-glucuronidase reaction product export Dihydroxyvoriconazole, periplasmatic | Dihydroxyvoriconazole [cytosol] → Dihydroxyvoriconazole [periplasm] | several | - | - | -
Dihydroxyvoriconazole diffusion extracellular to periplasm | Dihydroxyvoriconazole [extracellular space] ⇌ Dihydroxyvoriconazole [periplasm] | several | - | - | -
2-deoxy-D-ribose diffusion extracellular to periplasm | 2-deoxy-D-ribose [extracellular space] ⇌ 2-deoxy-D-ribose [periplasm] | several | - | - | -
Deoxyribose transport via ABC system, periplasmatic | ATP [cytosol] + 2-deoxy-D-ribose [periplasm] + H2O [cytosol] → ADP [cytosol] + 2-deoxy-D-ribose [cytosol] + H+ [cytosol] + phosphate [cytosol] | several | - | - | -
Deoxyuridine diffusion extracellular to periplasm | Deoxyuridine [extracellular space] ⇌ Deoxyuridine [periplasm] | several | - | - | -
deoxyuridine transport in via proton symport, periplasmatic | Deoxyuridine [periplasm] + H+ [periplasm] → Deoxyuridine [cytosol] + H+ [cytosol] | several | - | - | -
Dextrorphan O-Glucuronide diffusion extracellular to periplasm | Dextrorphan O-Glucuronide [extracellular space] ⇌ Dextrorphan O-Glucuronide [periplasm] | several | - | - | -
Glucuronate transport in via proton symport Dextrorphan O-Glucuronide, periplasmatic | Dextrorphan O-Glucuronide [periplasm] + H+ [periplasm] → Dextrorphan O-Glucuronide [cytosol] + H+ [cytosol] | several | - | - | -
beta-glucuronidase reaction product export Dextrorphan, periplasmatic | Dextrorphan [cytosol] → Dextrorphan [periplasm] | several | - | - | -
Dextrorphan diffusion extracellular to periplasm | Dextrorphan [extracellular space] ⇌ Dextrorphan [periplasm] | several | - | - | -
Efavirenz Glucuronide diffusion extracellular to periplasm | Efavirenz Glucuronide [extracellular space] ⇌ Efavirenz Glucuronide [periplasm] | several | - | - | -
Glucuronate transport in via proton symport Efavirenz Glucuronide, periplasmatic | Efavirenz Glucuronide [periplasm] + H+ [periplasm] → Efavirenz Glucuronide [cytosol] + H+ [cytosol] | several | - | - | -
beta-glucuronidase reaction product export Efavirenz, periplasmatic | Efavirenz [cytosol] → Efavirenz [periplasm] | several | - | - | -
Efavirenz diffusion extracellular to periplasm | Efavirenz [extracellular space] ⇌ Efavirenz [periplasm] | several | - | - | -
Eltrombopag Glucuronide (M2) diffusion extracellular to periplasm | Eltrombopag Glucuronide (M2) [extracellular space] ⇌ Eltrombopag Glucuronide (M2) [periplasm] | several | - | - | -
Glucuronate transport in via proton symport Eltrombopag Glucuronide (M2), periplasmatic | Eltrombopag Glucuronide (M2) [periplasm] + H+ [periplasm] → Eltrombopag Glucuronide (M2) [cytosol] + H+ [cytosol] | several | - | - | -
Eltrombopag M3 (Glucuronide Conjugate) diffusion extracellular to periplasm | Eltrombopag M3 (Glucuronide Conjugate) [extracellular space] ⇌ Eltrombopag M3 (Glucuronide Conjugate) [periplasm] | several | - | - | -
Glucuronate transport in via proton symport Eltrombopag M3 (Glucuronide Conjugate), periplasmatic | Eltrombopag M3 (Glucuronide Conjugate) [periplasm] + H+ [periplasm] → Eltrombopag M3 (Glucuronide Conjugate) [cytosol] + H+ [cytosol] | several | - | - | -
Eltrombopag M4 (Glucuronide Conjugate) diffusion extracellular to periplasm | Eltrombopag M4 (Glucuronide Conjugate) [extracellular space] ⇌ Eltrombopag M4 (Glucuronide Conjugate) [periplasm] | several | - | - | -
Glucuronate transport in via proton symport Eltrombopag M4 (Glucuronide Conjugate), periplasmatic | Eltrombopag M4 (Glucuronide Conjugate) [periplasm] + H+ [periplasm] → Eltrombopag M4 (Glucuronide Conjugate) [cytosol] + H+ [cytosol] | several | - | - | -
beta-glucuronidase reaction product export Eltrombopag, periplasmatic | Eltrombopag [cytosol] → Eltrombopag [periplasm] | several | - | - | -
Eltrombopag diffusion extracellular to periplasm | Eltrombopag [extracellular space] ⇌ Eltrombopag [periplasm] | several | - | - | -
17beta-estradiol 3-glucosiduronic acid diffusion extracellular to periplasm | 17beta-estradiol 3-glucosiduronic acid [extracellular space] ⇌ 17beta-estradiol 3-glucosiduronic acid [periplasm] | several | - | - | -
Glucuronate transport in via proton symport estradiol-17-glucuronide, periplasmatic | 17beta-estradiol 3-glucosiduronic acid [periplasm] + H+ [periplasm] → 17beta-estradiol 3-glucosiduronic acid [cytosol] + H+ [cytosol] | several | - | - | -
beta-glucuronidase reaction product export estradiol, periplasmatic | Estradiol c [cytosol] → Estradiol c [periplasm] | several | - | - | -
estradiol diffusion extracellular to periplasm | Estradiol c [extracellular space] ⇌ Estradiol c [periplasm] | several | - | - | -
16-Glucuronide-estriol diffusion extracellular to periplasm | 16-Glucuronide-estriol [extracellular space] ⇌ 16-Glucuronide-estriol [periplasm] | several | - | - | -
Glucuronate transport in via proton symport estriol-16-glucuronide, periplasmatic | 16-Glucuronide-estriol [periplasm] + H+ [periplasm] → 16-Glucuronide-estriol [cytosol] + H+ [cytosol] | several | - | - | -
beta-glucuronidase reaction product export estriol, periplasmatic | Estriol c [cytosol] → Estriol c [periplasm] | several | - | - | -
estriol diffusion extracellular to periplasm | Estriol c [extracellular space] ⇌ Estriol c [periplasm] | several | - | - | -
estrone 3-glucosiduronic acid diffusion extracellular to periplasm | estrone 3-glucosiduronic acid [extracellular space] ⇌ estrone 3-glucosiduronic acid [periplasm] | several | - | - | -
Glucuronate transport in via proton symport Estrone-3-glucuronide, periplasmatic | estrone 3-glucosiduronic acid [periplasm] + H+ [periplasm] → estrone 3-glucosiduronic acid [cytosol] + H+ [cytosol] | several | - | - | -
estrone diffusion extracellular to periplasm | Estrone cytosol [extracellular space] ⇌ Estrone cytosol [periplasm] | several | - | - | -
beta-glucuronidase reaction product export estrone, periplasmatic | Estrone cytosol [cytosol] → Estrone cytosol [periplasm] | several | - | - | -
etha[c] diffusion extracellular to periplasm | Ethanolamine [extracellular space] ⇌ Ethanolamine [periplasm] | several | - | - | -
Ethanolamine transport in via proton symport, periplasmatic | Ethanolamine [periplasm] + H+ [periplasm] → Ethanolamine [cytosol] + H+ [cytosol] | several | - | - | -
ethanesulfonate diffusion extracellular to periplasm | ethanesulfonate [extracellular space] ⇌ ethanesulfonate [periplasm] | several | - | - | -
ethanesulfonate transport via ABC system, periplasmatic | ATP [cytosol] + ethanesulfonate [periplasm] + H2O [cytosol] → ADP [cytosol] + ethanesulfonate [cytosol] + H+ [cytosol] + phosphate [cytosol] | several | - | - | -
ethanol diffusion extracellular to periplasm | Ethanol [extracellular space] ⇌ Ethanol [periplasm] | several | - | - | -
ethanol reversible transport via proton symport, periplasmatic | Ethanol [periplasm] + H+ [periplasm] ⇌ Ethanol [cytosol] + H+ [cytosol] | several | - | - | -
Ezetimibe Glucuronide diffusion extracellular to periplasm | Ezetimibe Glucuronide [extracellular space] ⇌ Ezetimibe Glucuronide [periplasm] | several | - | - | -
Glucuronate transport in via proton symport Ezetimibe Glucuronide, periplasmatic | Ezetimibe Glucuronide [periplasm] + H+ [periplasm] → Ezetimibe Glucuronide [cytosol] + H+ [cytosol] | several | - | - | -
beta-glucuronidase reaction product export Ezetimibe, periplasmatic | Ezetimibe [cytosol] → Ezetimibe [periplasm] | several | - | - | -
Ezetimibe diffusion extracellular to periplasm | Ezetimibe [extracellular space] ⇌ Ezetimibe [periplasm] | several | - | - | -
formaldehyde diffusion extracellular to periplasm | formaldehyde [extracellular space] ⇌ formaldehyde [periplasm] | several | - | - | -
Free Diffusion, periplasmatic | formaldehyde [periplasm] ⇌ formaldehyde [cytosol] | several | - | - | -
5-Fluorocytosine diffusion extracellular to periplasm | 5-Fluorocytosine [extracellular space] ⇌ 5-Fluorocytosine [periplasm] | several | - | - | -
5-fluorocytosine transport via Faciliated Diffusion, periplasmatic | 5-Fluorocytosine [periplasm] ⇌ 5-Fluorocytosine [cytosol] | several | - | - | -
Fe2+ diffusion extracellular to periplasm | Fe2+ [extracellular space] ⇌ Fe2+ [periplasm] | several | - | - | -
iron (II) transport via ABC system, periplasmatic | ATP [cytosol] + Fe2+ [periplasm] + H2O [cytosol] → ADP [cytosol] + Fe2+ [cytosol] + H+ [cytosol] + phosphate [cytosol] | several | - | - | -
Fe3+ diffusion extracellular to periplasm | Fe3+ [extracellular space] ⇌ Fe3+ [periplasm] | several | - | - | -
iron (III) transport via ABC system, periplasmatic | ATP [cytosol] + Fe3+ [periplasm] + H2O [cytosol] → ADP [cytosol] + Fe3+ [cytosol] + H+ [cytosol] + phosphate [cytosol] | several | 3.6.3.30 | - | -
iron III transport, periplasmatic | Fe3+ [periplasm] → Fe3+ [cytosol] | several | - | - | -
Ferrichrome diffusion extracellular to periplasm | Ferrichrome [extracellular space] ⇌ Ferrichrome [periplasm] | several | - | - | -
Ferrichrome transport via ABC module, periplasmatic | ATP [cytosol] + Ferrichrome [periplasm] + H2O [cytosol] → ADP [cytosol] + Ferrichrome [cytosol] + H+ [cytosol] + phosphate [cytosol] | several | 3.6.3.34 | - | -
Folate secretion, periplasmatic | Folate [cytosol] → Folate [periplasm] | several | - | - | -
Folate diffusion extracellular to periplasm | Folate [extracellular space] ⇌ Folate [periplasm] | several | - | - | -
Formate diffusion extracellular to periplasm | Formate [extracellular space] ⇌ Formate [periplasm] | several | - | - | -
formate transport in via proton symport, periplasmatic | Formate [periplasm] + H+ [periplasm] ⇌ Formate [cytosol] + H+ [cytosol] | several | - | - | -
D-Fructuronate diffusion extracellular to periplasm | D-Fructuronate [extracellular space] ⇌ D-Fructuronate [periplasm] | several | - | - | -
D-fructuronate transport via proton symport, reversible, periplasmatic | D-Fructuronate [periplasm] + H+ [periplasm] ⇌ D-Fructuronate [cytosol] + H+ [cytosol] | several | - | - | -
D-Fructose diffusion extracellular to periplasm | D-Fructose [extracellular space] ⇌ D-Fructose [periplasm] | several | - | - | -
D-fructose transport via PEP:Pyr PTS, periplasmatic | D-Fructose [periplasm] + Phosphoenolpyruvate [cytosol] → D-Fructose 1-phosphate [cytosol] + Pyruvate [cytosol] | several | - | - | -
L-Fucose 1-phosphate diffusion extracellular to periplasm | L-Fucose 1-phosphate [extracellular space] ⇌ L-Fucose 1-phosphate [periplasm] | several | - | - | -
Fucose 1-phosphate transport via phosphate antiport, periplasmatic | L-Fucose 1-phosphate [periplasm] + 2 phosphate [cytosol] ⇌ L-Fucose 1-phosphate [cytosol] + 2 phosphate [periplasm] | several | - | - | -
Fumarate diffusion extracellular to periplasm | Fumarate [extracellular space] ⇌ Fumarate [periplasm] | several | - | - | -
Fumarate transport via proton symport (2 H), periplasmatic | Fumarate [periplasm] + 2 H+ [periplasm] → Fumarate [cytosol] + 2 H+ [cytosol] | several | - | - | -
Fumarate transport via diffusion, periplasmatic | Fumarate [cytosol] ⇌ Fumarate [periplasm] | several | - | - | -
fumarate irreversible transport via symport, periplasmatic | Fumarate [periplasm] + H+ [periplasm] → Fumarate [cytosol] + H+ [cytosol] | several | - | - | -
fluvstatin-glucuronide diffusion extracellular to periplasm | fluvstatin-glucuronide [extracellular space] ⇌ fluvstatin-glucuronide [periplasm] | several | - | - | -
Glucuronate transport in via proton symport fluvstatin-glucuronide, periplasmatic | fluvstatin-glucuronide [periplasm] + H+ [periplasm] → fluvstatin-glucuronide [cytosol] + H+ [cytosol] | several | - | - | -
des-isopropyl-dihydro-fluvastatin-tetranor-glucuronide diffusion extracellular to periplasm | des-isopropyl-dihydro-fluvastatin-tetranor-glucuronide [extracellular space] ⇌ des-isopropyl-dihydro-fluvastatin-tetranor-glucuronide [periplasm] | several | - | - | -
Glucuronate transport in via proton symport des-isopropyl-dihydro-fluvastatin-tetranor-glucuronide, periplasmatic | des-isopropyl-dihydro-fluvastatin-tetranor-glucuronide [periplasm] + H+ [periplasm] → des-isopropyl-dihydro-fluvastatin-tetranor-glucuronide [cytosol] + H+ [cytosol] | several | - | - | -
beta-glucuronidase reaction product export des-isopropyl-dihydro-fluvastatin-tetranor, periplasmatic | des-isopropyl-dihydro-fluvastatin-tetranor [cytosol] → des-isopropyl-dihydro-fluvastatin-tetranor [periplasm] | several | - | - | -
des-isopropyl-dihydro-fluvastatin-tetranor diffusion extracellular to periplasm | des-isopropyl-dihydro-fluvastatin-tetranor [extracellular space] ⇌ des-isopropyl-dihydro-fluvastatin-tetranor [periplasm] | several | - | - | -
beta-glucuronidase reaction product export fluvastatin, periplasmatic | fluvastatin [cytosol] → fluvastatin [periplasm] | several | - | - | -
fluvastatin diffusion extracellular to periplasm | fluvastatin [extracellular space] ⇌ fluvastatin [periplasm] | several | - | - | -
D-Glucose 6-phosphate diffusion extracellular to periplasm | D-Glucose 6-phosphate [extracellular space] ⇌ D-Glucose 6-phosphate [periplasm] | several | - | - | -
Glucose-6-phosphate transport via phosphate antiport, periplasmatic | D-Glucose 6-phosphate [periplasm] + 2 phosphate [cytosol] → D-Glucose 6-phosphate [cytosol] + 2 phosphate [periplasm] | several | - | - | -
D-Galactonate diffusion extracellular to periplasm | D-Galactonate [extracellular space] ⇌ D-Galactonate [periplasm] | several | - | - | -
D-galactonate transport via proton symport, reversible, periplasmatic | D-Galactonate [periplasm] + H+ [periplasm] ⇌ D-Galactonate [cytosol] + H+ [cytosol] | several | - | - | -
D-Galactarate diffusion extracellular to periplasm | D-Galactarate [extracellular space] ⇌ D-Galactarate [periplasm] | several | - | - | -
galactarate transport in via proton symport, periplasmatic | D-Galactarate [periplasm] + H+ [periplasm] ⇌ D-Galactarate [cytosol] + H+ [cytosol] | several | - | - | -
galactitol diffusion extracellular to periplasm | galactitol [extracellular space] ⇌ galactitol [periplasm] | several | - | - | -
Galactitol transport via PEP:Pyr PTS, periplasmatic | galactitol [periplasm] + Phosphoenolpyruvate [cytosol] → Galactitol 1-phosphate [cytosol] + Pyruvate [cytosol] | several | - | - | -
galacturonate transport in via proton symport, periplasmatic | D-Galacturonate [cytosol] + H+ [cytosol] ⇌ D-Galacturonate [periplasm] + H+ [periplasm] | several | - | - | -
D-Galacturonate diffusion extracellular to periplasm | D-Galacturonate [extracellular space] ⇌ D-Galacturonate [periplasm] | several | - | - | -
D-Galactose diffusion extracellular to periplasm | D-Galactose [extracellular space] ⇌ D-Galactose [periplasm] | several | - | - | -
D-galactose transport via ABC system, periplasmatic | ATP [cytosol] + D-Galactose [periplasm] + H2O [cytosol] → ADP [cytosol] + D-Galactose [cytosol] + H+ [cytosol] + phosphate [cytosol] | several | 3.6.3.17 | - | -
Galactose Transport (Uniport), periplasmatic | D-Galactose [periplasm] ⇌ D-Galactose [cytosol] | several | - | - | -
D-Galactose Transport via Proton Symport, periplasmatic | D-Galactose [periplasm] + 2 H+ [periplasm] → D-Galactose [cytosol] + 2 H+ [cytosol] | several | - | - | -
D-Glucosamine diffusion extracellular to periplasm | D-Glucosamine [extracellular space] ⇌ D-Glucosamine [periplasm] | several | - | - | -
D-glucosamine transport via PEP:Pyr PTS, periplasmatic | D-Glucosamine [periplasm] + Phosphoenolpyruvate [cytosol] → D-Glucosamine 6-phosphate [cytosol] + Pyruvate [cytosol] | several | - | - | -
gamma-butyrobetaine transport, periplasmatic | gamma-butyrobetaine [cytosol] → gamma-butyrobetaine [periplasm] | several | - | - | -
Glycocholate diffusion extracellular to periplasm | glycocholate [extracellular space] ⇌ glycocholate [periplasm] | several | - | - | -
glucuronide-conjugate of 3-methoxy-acetaminophen diffusion extracellular to periplasm | glucuronide-conjugate of 3-methoxy-acetaminophen [extracellular space] ⇌ glucuronide-conjugate of 3-methoxy-acetaminophen [periplasm] | several | - | - | -
Glucuronate transport in via proton symport glucuronide-conjugate of 3-methoxy-acetaminophen, periplasmatic | glucuronide-conjugate of 3-methoxy-acetaminophen [periplasm] + H+ [periplasm] → glucuronide-conjugate of 3-methoxy-acetaminophen [cytosol] + H+ [cytosol] | several | - | - | -
D-gluconate diffusion extracellular to periplasm | D-gluconate [extracellular space] ⇌ D-gluconate [periplasm] | several | - | - | -
D-gluconate transport via proton symport, reversible, periplasmatic | D-gluconate [periplasm] + H+ [periplasm] ⇌ D-gluconate [cytosol] + H+ [cytosol] | several | - | - | -
D-glucarate(2-) diffusion extracellular to periplasm | D-glucarate(2-) [extracellular space] ⇌ D-glucarate(2-) [periplasm] | several | - | - | -
glucarate transport in via proton symport, periplasmatic | D-glucarate(2-) [periplasm] + H+ [periplasm] ⇌ D-glucarate(2-) [cytosol] + H+ [cytosol] | several | - | - | -
D-glucuronate diffusion extracellular to periplasm | D-glucuronate [extracellular space] ⇌ D-glucuronate [periplasm] | several | - | - | -
glucuronate transport in via proton symport, periplasmatic | D-glucuronate [periplasm] + H+ [periplasm] ⇌ D-glucuronate [cytosol] + H+ [cytosol] | several | - | - | -
D-glucose diffusion extracellular to periplasm | D-glucose [extracellular space] ⇌ D-glucose [periplasm] | several | - | - | -
D-glucose transport via ABC system, periplasmatic | ATP [cytosol] + D-glucose [periplasm] + H2O [cytosol] → ADP [cytosol] + D-glucose [cytosol] + H+ [cytosol] + phosphate [cytosol] | several | 3.6.3.17 | - | -
D-glucose transport via PEP:Pyr PTS, periplasmatic | D-glucose [periplasm] + Phosphoenolpyruvate [cytosol] → D-Glucose 6-phosphate [cytosol] + Pyruvate [cytosol] | several | - | - | -
L-glutamine diffusion extracellular to periplasm | L-glutamine [extracellular space] ⇌ L-glutamine [periplasm] | several | - | - | -
L-glutamine transport via ABC system, periplasmatic | ATP [cytosol] + L-glutamine [periplasm] + H2O [cytosol] → ADP [cytosol] + L-glutamine [cytosol] + H+ [cytosol] + phosphate [cytosol] | several | 3.6.3.21 | - | -
L-glutamine reversible transport via proton symport, periplasmatic | L-glutamine [periplasm] + H+ [periplasm] ⇌ L-glutamine [cytosol] + H+ [cytosol] | several | - | - | -
Galantamine Glucuronide diffusion extracellular to periplasm | Galantamine Glucuronide [extracellular space] ⇌ Galantamine Glucuronide [periplasm] | several | - | - | -
Glucuronate transport in via proton symport Galantamine Glucuronide, periplasmatic | Galantamine Glucuronide [periplasm] + H+ [periplasm] → Galantamine Glucuronide [cytosol] + H+ [cytosol] | several | - | - | -
beta-glucuronidase reaction product export Galantamine, periplasmatic | Galantamine [cytosol] → Galantamine [periplasm] | several | - | - | -
Galantamine diffusion extracellular to periplasm | Galantamine [extracellular space] ⇌ Galantamine [periplasm] | several | - | - | -
L-glutamate diffusion extracellular to periplasm | L-glutamate [extracellular space] ⇌ L-glutamate [periplasm] | several | - | - | -
L-glutamate transport via ABC system, periplasmatic | ATP [cytosol] + L-glutamate [periplasm] + H2O [cytosol] → ADP [cytosol] + L-glutamate [cytosol] + H+ [cytosol] + phosphate [cytosol] | several | 3.6.3.21 | - | -
L-glutamate transport in via proton symport, periplasmatic | L-glutamate [periplasm] + H+ [periplasm] → L-glutamate [cytosol] + H+ [cytosol] | several | - | - | -
Major Facilitator (Mfs) Tcdb:2.A.18.6.3, periplasmatic | L-glutamate [periplasm] + Sodium [periplasm] → L-glutamate [cytosol] + Sodium [cytosol] | several | - | - | -